Selenoamino acid metabolism in an organism or community that the file does not name
Subsystem of SRR9220660.asm1 (Gibbons-Lab/2021_microbiome_course_data), a genome-scale metabolic model of an organism or community that the file does not name. It holds 4 reactions and 6 genes.
The model file names no subsystems; reactions are grouped by the subsystem or pathway that their identifiers have in BiGG, VMH, KEGG or MetaCyc, so a group may be only a fragment of its pathway.

1. Selenate adenylyltransferase, EC 2.7.7.4
   ATP + H+ + Selenate → Adenylylselenate + Diphosphate  (cytosol)
   Genes: k141_463_249 or (k141_463_247 and k141_463_248)

2. Adenylyl-selenate kinase, EC 2.7.1.25
   Adenylylselenate + ATP → 3'-Phosphoadenylylselenate + ADP + H+  (cytosol)
   Genes: k141_463_249 or (k141_463_247 and k141_463_248)

3. O3-Acetyl-L-serine acetate-lyase (adding hydrogen sulfide), cytosol, EC 2.5.1.47
   O-Acetyl-L-serine + Selenide → Acetate + Selenocysteine  (cytosol)
   Genes: k141_700_79 or k141_700_85

4. Selenocysteine lyase (nadph)
   Nicotinamide adenine dinucleotide phosphate - reduced + Selenocysteine → L-Alanine + Nicotinamide adenine dinucleotide phosphate + Selenide  (cytosol)
   Genes: k141_703_69

Genes: k141_700_79, k141_700_85, k141_463_249, k141_463_247, k141_463_248, k141_703_69